# Cardiolipin Biosynthesis CL(15:0/15:0/i-24:0/25:0) (SMP0279039)

Organism: Mus musculus
Category: Metabolite Pathway / Metabolic

## Summary
Cardiolipin (CL) is an important component of the inner mitochondrial membrane where it constitutes about 20% of the total lipid composition. It is essential for the optimal function of numerous enzymes that are involved in mitochondrial energy metabolism (Wikipedia). Cardiolipin biosynthesis occurs mainly in the mitochondria, but there also exists an alternative synthesis route for CDP-diacylglycerol that takes place in the endoplasmic reticulum. This second route may supplement this pathway. All membrane-localized enzymes are coloured dark green in the image. First, dihydroxyacetone phosphate (or glycerone phosphate) from glycolysis is used by the cytosolic enzyme glycerol-3-phosphate dehydrogenase [NAD(+)] to synthesize sn-glycerol 3-phosphate. Second, the mitochondrial outer membrane enzyme glycerol-3-phosphate acyltransferase esterifies an acyl-group to the sn-1 position of sn-glycerol 3-phosphate to form 1-acyl-sn-glycerol 3-phosphate (lysophosphatidic acid or LPA). Third, the enzyme 1-acyl-sn-glycerol-3-phosphate acyltransferase converts LPA into phosphatidic acid (PA or 1,2-diacyl-sn-glycerol 3-phosphate) by esterifying an acyl-group to the sn-2 position of the glycerol backbone. PA is then transferred to the inner mitochondrial membrane to continue cardiolipin synthesis. Fourth, magnesium-dependent phosphatidate cytidylyltransferase catalyzes the conversion of PA into CDP-diacylglycerol. Fifth, CDP-diacylglycerol--glycerol-3-phosphate 3-phosphatidyltransferase synthesizes phosphatidylglycerophosphate (PGP). Sixth, phosphatidylglycerophosphatase and protein-tyrosine phosphatase dephosphorylates PGP to form phosphatidylglycerol (PG). Last, cardiolipin synthase catalyzes the synthesis of cardiolipin by transferring a phosphatidyl group from a second CDP-diacylglycerol to PG. It requires a divalent metal cation cofactor.

## References
PMID 3027100, PMID 3755721, PMID 3015943, PMID 1721057, PMID 16682971, PMID 16141072